Model Exported from COBRA Toolbox (emilpaulitz/PCM): MetaCyc:reactive oxygen species degradation
Organism: an organism or community that the file does not name
3 reactions and 2 genes.

1. superoxide:superoxide oxidoreductase, EC 1.15.1.1
   2 H+, proton + 2 Superoxide ⇌ O2, oxygen + Hydrogen peroxide  (chloroplast)
   Genes: ATCol_0_2G33240
   Rhea 20696, 20697; KEGG R00275; MetaNetX MNXR191196

2. glutathione:hydrogen-peroxide oxidoreductase, EC 1.11.1.9
   Hydrogen peroxide + 2 Glutathione → 2 H2O, water + Glutathione disulfide  (chloroplast)
   Genes: At4g31870
   Rhea 16833, 16834; KEGG R00274; MetaNetX MNXR100446
   Note: Imported from aragem model, gpr from Uniprot

3. hydrogen-peroxide:hydrogen-peroxide oxidoreductase, EC 1.11.1.21, 1.11.1.6
   2 Hydrogen peroxide → 2 H2O, water + O2, oxygen  (chloroplast)
   Rhea 20309, 20310; KEGG R00009; MetaNetX MNXR96455
   Note: Imported from aragem model, gpr from Uniprot

Genes: ATCol_0_2G33240, At4g31870